# O-Antigen repeat unit biosynthesis - Mycobacterium tuberculosis variant bovis BCG ATCC 35743
KEGG pathway mbx00542
Organism: Mycobacterium tuberculosis variant bovis BCG ATCC 35743 (Prokaryotes > Bacteria > Actinomycetota > Mycobacterium)
The steps and any description are KEGG's general ones. This genome's genes are matched to them by orthology.
Only part of this genome's gene assignments is listed here.
Class: Metabolism > Glycan biosynthesis and metabolism

O-antigen is a repetitive glycan polymer synthesized as the most variable part in the lipopolysaccharide (LPS) biosynthesis (map00541). Structural diversity of O-antigen repeat units results from genetic diversity as summarized here for completely sequenced Escherichia coli genomes, many of which are for pathogenic strains.

Genes:
* BCGT_1135: Undecaprenyl-phosphate N-acetylglucosaminyl 1-phosphate transferase [K02851; EC 2.7.8.33, 2.7.8.35]
